# Biosynthesis of cofactors - Mycoplasma iguanae
KEGG pathway migu01240
Organism: Mycoplasma iguanae (Prokaryotes > Bacteria > Mycoplasmatota > Mycoplasma)
The steps and any description are KEGG's general ones. This genome's genes are matched to them by orthology.
Only part of this genome's gene assignments is listed here.
Class: Pathway map

[Reactions]
L-Glutamate => L-Glutamyl-tRNA(Glu). tRNA(Glu) + L-Glutamate + ATP <=> L-Glutamyl-tRNA(Glu) + Diphosphate + AMP (R05578, EC 6.1.1.24). Catalysed by nondiscriminating glutamyl-tRNA synthetase: gltX (NV226_00970).
Deamino-NAD+ => NAD+. ATP + Deamino-NAD+ + Ammonia <=> AMP + Diphosphate + NAD+ (R00189, EC 6.3.1.5). Catalysed by NAD+ synthase: nadE (NV226_01770).
UMP <=> UDP. ATP + UMP <=> ADP + UDP (R00158, EC 2.7.4.22). Catalysed by uridylate kinase: pyrH (NV226_03115).
L-Methionine => S-Adenosyl-L-methionine. Orthophosphate + Diphosphate + S-Adenosyl-L-methionine <=> ATP + L-Methionine + H2O (R00177, EC 2.5.1.6). Catalysed by S-adenosylmethionine synthetase: metK (NV226_02695).
